1196190.3 (emmamglass/PATHGENN): Glyoxylate and dicarboxylate metabolism
Organism: Listeria monocytogenes serotype 1/2a str. 10-1047
7 reactions and 16 genes.
The model file names no subsystems; reactions are grouped by the subsystem or pathway that their identifiers have in BiGG, VMH, KEGG or MetaCyc, so a group may be only a fragment of its pathway.
The model names genes by KEGG entries, such as lmo:lmo1350. These are probably homologs, not this organism's own genes.

1. Aminomethyltransferase (rxn19763_c), EC 1.4.4.2, 1.8.1.4, 2.1.2.10
   NAD + Glycine + Tetrahydrofolate <=> NADH + CO2 + NH3 + 5-10-Methylenetetrahydrofolate  (cytosol)
   Genes: lmo:lmo1350 or lmo:lmo2425 or lmn:LM5578_1511 or lmo:lmo1055 or lmn:LM5578_1488 or lmt:LMRG_00798

2. 2-Keto-4-Hydroxyglutaric Aldolase (rxn18964_c), EC 4.1.3.16, 4.1.3.42
   4-Hydroxy-2-oxoglutarate <=> Pyruvate + Glyoxalate  (cytosol)
   Genes: lmr:LMR479A_2079

3. Glycolate dehydrogenase (NAD) (rxn34300_c), EC 1.1.1.26, 1.1.1.29, 1.1.99.14
   Glycolate + NAD <=> Glyoxalate + NADH + H+  (cytosol)
   Genes: lmn:LM5578_2936 or kro:BVG79_p1000110

4. CAT (rxn31381_c), EC 1.11.1.21, 1.11.1.6
   2 H2O2 => 2 H2O + O2  (cytosol)
   Genes: rsa:RSal33209_0845 or lmn:LM5578_0074

5. Nad+ Oxidoreductase (rxn33328_c), EC 1.17.1.9, 1.2.1.2
   NAD + Formate => NADH + CO2  (cytosol)
   Genes: lmn:LM5578_2783 or mff:MFFC18_30690

6. Phosphoglycolate Phosphatase, Glyoxysomal (rxn35247_c), EC 3.1.3.18
   2-Phosphoglycolate + H2O => Phosphate + Glycolate  (cytosol)
   Genes: lwi:UE46_00685 or lsi:HN6_01249

7. Hydroxypyruvate Aldose-Ketose-Isomerase (rxn01015_c), EC 5.3.1.22
   Hydroxypyruvate <=> Tartronate semialdehyde  (cytosol)
   Genes: cohn:KCTCHS21_10200